Model Exported from COBRA Toolbox (emilpaulitz/PCM): terpenoid backbone biosynthesis
Organism: an organism or community that the file does not name
50 reactions and 19 genes.

- Adenosine 5-triphosphate + 4-Cytidine_5-diphospho-2-C-methyl-D-erythritol + 0.487235 prot_G00432 -> Adenosine 5-diphosphate + H+, proton + 2-Phospho-4-cytidine_5-diphospho-2-C-methyl-D-erythritol in the chloroplast. CDP-ME_kinase (EC 2.7.1.148), encoded by ATBur_0_2G26100.
- NADPH + H+, proton + 1-Deoxy-D-xylulose_5-phosphate + 2.72784 prot_G01488 -> NADP+ + 2-C-Methyl-D-erythritol_4-phosphate in the chloroplast. 1-deoxy-D-xylulose-5-phosphate_isomeroreductase (reversible) (EC 1.1.1.267), encoded by ATBur_0_5G61450.
- NADP+ + 2-C-Methyl-D-erythritol_4-phosphate + 2.72784 prot_G01488 -> NADPH + H+, proton + 1-Deoxy-D-xylulose_5-phosphate in the chloroplast. 1-deoxy-D-xylulose-5-phosphate_isomeroreductase (EC 1.1.1.267), encoded by ATBur_0_5G61450.
- Pyruvate + H+, proton + Glyceraldehyde 3-phosphate + 31.6012 prot_G00803 -> 1-Deoxy-D-xylulose_5-phosphate + CO2, carbon dioxide in the chloroplast. 1-deoxy-D-xylulose-5-phosphate_synthase (EC 2.2.1.7), encoded by ATBur_0_3G30770.
- Pyruvate + H+, proton + Glyceraldehyde 3-phosphate + 33.4733 prot_G01008 -> 1-Deoxy-D-xylulose_5-phosphate + CO2, carbon dioxide in the chloroplast. 1-deoxy-D-xylulose-5-phosphate_synthase (EC 2.2.1.7), encoded by ATBur_0_4G22910.
- H+, proton + 2 Reduced ferredoxin + 2-C-Methyl-D-erythritol 2 4-cyclodiphosphate + 0.44804 prot_standard -> H2O, water + 2 Oxidized ferredoxin + [PR0101] 1-Hydroxy-2-methyl-2-butenyl_4-diphosphate in the chloroplast. (E)-4-hydroxy-3-methylbut-2-enyl-diphosphate synthase (EC 1.17.7.1), no gene assigned.
- 2 H+, proton + 2 Reduced ferredoxin + [PR0101] 1-Hydroxy-2-methyl-2-butenyl_4-diphosphate + 3.32973 prot_G01168 -> H2O, water + [PR0101] Isopentenyl_diphosphate + 2 Oxidized ferredoxin in the chloroplast. isopentenyl-diphosphate:ferredoxin oxidoreductase (EC 1.17.7.4), encoded by ATBur_0_4G41570.
- [PR0101] Isopentenyl_diphosphate + Dimethylallyl_diphosphate + 0.44804 prot_standard -> Diphosphate, Pyrophosphate + Geranyl_diphosphate in the chloroplast. dimethylallyltranstransferase_d0 (EC 2.5.1.1), no gene assigned.
- Diphosphate, Pyrophosphate + Geranylgeranyl_diphosphate + 7.83232 prot_G00517 -> [PR0101] Isopentenyl_diphosphate + [PR010301] trans_trans-Farnesyl_diphosphate in the chloroplast. geranylgeranyl_pyrophosphate_synthetase_d0 (reversible) (EC 2.5.1.29), encoded by ATBur_0_2G18460.
- [PR0101] Isopentenyl_diphosphate + Geranyl_diphosphate + 18.318 prot_G00793 -> Diphosphate, Pyrophosphate + [PR010301] trans_trans-Farnesyl_diphosphate in the chloroplast. (2E,6E)-farnesyl diphosphate synthase (EC 2.5.1.10), encoded by ATBur_0_3G23630.
- Diphosphate, Pyrophosphate + Geranylgeranyl_diphosphate + 8.45076 prot_G01019 + 7.39722 prot_G01166 -> [PR0101] Isopentenyl_diphosphate + [PR010301] trans_trans-Farnesyl_diphosphate in the chloroplast. geranylgeranyl_pyrophosphate_synthetase_d0 (reversible) (EC 2.5.1.29), encoded by ATBur_0_4G43950 and ATBur_0_4G45610.
- [PR0101] Isopentenyl_diphosphate + Geranyl_diphosphate + 18.233 prot_G00939 -> Diphosphate, Pyrophosphate + [PR010301] trans_trans-Farnesyl_diphosphate in the chloroplast. (2E,6E)-farnesyl diphosphate synthase (EC 2.5.1.10), encoded by ATBur_0_3G23660.
- Diphosphate, Pyrophosphate + Geranylgeranyl_diphosphate + 8.15985 prot_G00793 -> [PR0101] Isopentenyl_diphosphate + [PR010301] trans_trans-Farnesyl_diphosphate in the chloroplast. geranylgeranyl_pyrophosphate_synthetase_d0 (reversible) (EC 2.5.1.29), encoded by ATBur_0_3G23630.
- [PR0101] Isopentenyl_diphosphate + Geranyl_diphosphate + 18.3294 prot_G00692 -> Diphosphate, Pyrophosphate + [PR010301] trans_trans-Farnesyl_diphosphate in the chloroplast. (2E,6E)-farnesyl diphosphate synthase (EC 2.5.1.10), encoded by ATBur_0_3G23680.
- Diphosphate, Pyrophosphate + Geranylgeranyl_diphosphate + 8.12197 prot_G00939 -> [PR0101] Isopentenyl_diphosphate + [PR010301] trans_trans-Farnesyl_diphosphate in the chloroplast. geranylgeranyl_pyrophosphate_synthetase_d0 (reversible) (EC 2.5.1.29), encoded by ATBur_0_3G23660.
- [PR0101] Isopentenyl_diphosphate + Geranyl_diphosphate + 18.3821 prot_G00833 -> Diphosphate, Pyrophosphate + [PR010301] trans_trans-Farnesyl_diphosphate in the chloroplast. (2E,6E)-farnesyl diphosphate synthase (EC 2.5.1.10), encoded by ATBur_0_3G39000.
- Diphosphate, Pyrophosphate + Geranylgeranyl_diphosphate + 8.1649 prot_G00692 -> [PR0101] Isopentenyl_diphosphate + [PR010301] trans_trans-Farnesyl_diphosphate in the chloroplast. geranylgeranyl_pyrophosphate_synthetase_d0 (reversible) (EC 2.5.1.29), encoded by ATBur_0_3G23680.
- [PR0101] Isopentenyl_diphosphate + Geranyl_diphosphate + 17.5828 prot_G00517 + 16.606 prot_G01166 -> Diphosphate, Pyrophosphate + [PR010301] trans_trans-Farnesyl_diphosphate in the chloroplast. (2E,6E)-farnesyl diphosphate synthase (EC 2.5.1.10), encoded by ATBur_0_2G18460 and ATBur_0_4G45610.
- Diphosphate, Pyrophosphate + Geranylgeranyl_diphosphate + 8.18838 prot_G00833 -> [PR0101] Isopentenyl_diphosphate + [PR010301] trans_trans-Farnesyl_diphosphate in the chloroplast. geranylgeranyl_pyrophosphate_synthetase_d0 (reversible) (EC 2.5.1.29), encoded by ATBur_0_3G39000.
- [PR0101] Isopentenyl_diphosphate + Geranyl_diphosphate + 18.9711 prot_G01019 + 16.606 prot_G01166 -> Diphosphate, Pyrophosphate + [PR010301] trans_trans-Farnesyl_diphosphate in the chloroplast. (2E,6E)-farnesyl diphosphate synthase (EC 2.5.1.10), encoded by ATBur_0_4G43950 and ATBur_0_4G45610.
- Diphosphate, Pyrophosphate + Geranylgeranyl_diphosphate + 8.45076 prot_G01019 -> [PR0101] Isopentenyl_diphosphate + [PR010301] trans_trans-Farnesyl_diphosphate in the chloroplast. geranylgeranyl_pyrophosphate_synthetase_d0 (reversible) (EC 2.5.1.29), encoded by ATBur_0_4G43950.
- [PR0101] Isopentenyl_diphosphate + [PR010301] trans_trans-Farnesyl_diphosphate + 7.83232 prot_G00517 -> Diphosphate, Pyrophosphate + Geranylgeranyl_diphosphate in the chloroplast. geranylgeranyl pyrophosphate synthetase d0 (EC 2.5.1.29), encoded by ATBur_0_2G18460.
- Diphosphate, Pyrophosphate + Geranylgeranyl_diphosphate + 11.6275 prot_Q76FS5 -> [PR0101] Isopentenyl_diphosphate + [PR010301] trans_trans-Farnesyl_diphosphate in the chloroplast. geranylgeranyl_pyrophosphate_synthetase_d0 (reversible) (EC 2.5.1.29), encoded by At1g17050.
- [PR0101] Isopentenyl_diphosphate + [PR010301] trans_trans-Farnesyl_diphosphate + 8.45076 prot_G01019 + 7.39722 prot_G01166 -> Diphosphate, Pyrophosphate + Geranylgeranyl_diphosphate in the chloroplast. geranylgeranyl pyrophosphate synthetase d0 (EC 2.5.1.29), encoded by ATBur_0_4G43950 and ATBur_0_4G45610.
- Diphosphate, Pyrophosphate + Geranylgeranyl_diphosphate + 11.2293 prot_Q8S948 -> [PR0101] Isopentenyl_diphosphate + [PR010301] trans_trans-Farnesyl_diphosphate in the chloroplast. geranylgeranyl_pyrophosphate_synthetase_d0 (reversible) (EC 2.5.1.29), encoded by At1g78510.
- [PR0101] Isopentenyl_diphosphate + [PR010301] trans_trans-Farnesyl_diphosphate + 8.15985 prot_G00793 -> Diphosphate, Pyrophosphate + Geranylgeranyl_diphosphate in the chloroplast. geranylgeranyl pyrophosphate synthetase d0 (EC 2.5.1.29), encoded by ATBur_0_3G23630.
- Diphosphate, Pyrophosphate + Geranylgeranyl_diphosphate + 7.83232 prot_G00517 + 7.39722 prot_G01166 -> [PR0101] Isopentenyl_diphosphate + [PR010301] trans_trans-Farnesyl_diphosphate in the chloroplast. geranylgeranyl_pyrophosphate_synthetase_d0 (reversible) (EC 2.5.1.29), encoded by ATBur_0_2G18460 and ATBur_0_4G45610.
- [PR0101] Isopentenyl_diphosphate + [PR010301] trans_trans-Farnesyl_diphosphate + 8.12197 prot_G00939 -> Diphosphate, Pyrophosphate + Geranylgeranyl_diphosphate in the chloroplast. geranylgeranyl pyrophosphate synthetase d0 (EC 2.5.1.29), encoded by ATBur_0_3G23660.
- Diphosphate, Pyrophosphate + 4-Cytidine_5-diphospho-2-C-methyl-D-erythritol + 0.286218 prot_G00568 -> H+, proton + 2-C-Methyl-D-erythritol_4-phosphate + Cytidine triphosphate in the chloroplast. 2-C-methyl-D-erythritol_4-phosphate_cytidylyltransferase (reversible) (EC 2.7.7.60), encoded by ATBur_0_2G11340.
- H+, proton + 2-C-Methyl-D-erythritol_4-phosphate + Cytidine triphosphate + 0.286218 prot_G00568 -> Diphosphate, Pyrophosphate + 4-Cytidine_5-diphospho-2-C-methyl-D-erythritol in the chloroplast. 2-C-methyl-D-erythritol 4-phosphate cytidylyltransferase (EC 2.7.7.60), encoded by ATBur_0_2G11340.
- 3 NADPH + 3 H+, proton + Geranylgeranyl_diphosphate + 0.28796 prot_G00318 -> 3 NADP+ + [PR010401] Phytyl_diphosphate in the chloroplast. geranylgeranyl reductase (EC 1.3.1.83), encoded by ATBur_0_1G66610.
- 3 H+, proton + [PR0101] Isopentenyl_diphosphate + Geranylgeranyl_diphosphate + 0.44804 prot_standard -> Diphosphate, Pyrophosphate + all-trans-Pentaprenyl diphosphate in the chloroplast. geranylgeranyl-diphosphate:isopentenyl-diphosphate transtransferase (EC 2.5.1.81), no gene assigned. Imported from aragem model, gpr from Uniprot
- 2 H+, proton + 2 Reduced ferredoxin + [PR0101] 1-Hydroxy-2-methyl-2-butenyl_4-diphosphate + 3.32973 prot_G01168 -> H2O, water + 2 Oxidized ferredoxin + Dimethylallyl_diphosphate in the chloroplast. dimethylallyl diphosphate:ferredoxin oxidoreductase (EC 1.17.7.4), encoded by ATBur_0_4G41570.
- Dimethylallyl_diphosphate + 0.000255203 prot_G00696 -> [PR0101] Isopentenyl_diphosphate in the chloroplast. isopentenyl-diphosphate Delta3-Delta2-isomerase (reversible) (EC 5.3.3.2), encoded by ATBur_0_3G11880.
- [PR0101] Isopentenyl_diphosphate + [PR010301] trans_trans-Farnesyl_diphosphate + 8.1649 prot_G00692 -> Diphosphate, Pyrophosphate + Geranylgeranyl_diphosphate in the chloroplast. geranylgeranyl pyrophosphate synthetase d0 (EC 2.5.1.29), encoded by ATBur_0_3G23680.
- 3 H+, proton + 2 [PR0101] Isopentenyl_diphosphate + Geranylgeranyl_diphosphate + 0.44804 prot_standard -> 2 Diphosphate, Pyrophosphate + all-trans-Hexaprenyl diphosphate in the chloroplast. geranylgeranyl-diphosphate:isopentenyl-diphosphate transferase (adding 2 isopentenyl units) (EC 2.5.1.82), no gene assigned. Evidence and GPR from Uniprot or BRENDA
- [PR0101] Isopentenyl_diphosphate + [PR010301] trans_trans-Farnesyl_diphosphate + 8.18838 prot_G00833 -> Diphosphate, Pyrophosphate + Geranylgeranyl_diphosphate in the chloroplast. geranylgeranyl pyrophosphate synthetase d0 (EC 2.5.1.29), encoded by ATBur_0_3G39000.
- [PR0101] Isopentenyl_diphosphate + [PR010301] trans_trans-Farnesyl_diphosphate + 8.45076 prot_G01019 -> Diphosphate, Pyrophosphate + Geranylgeranyl_diphosphate in the chloroplast. geranylgeranyl pyrophosphate synthetase d0 (EC 2.5.1.29), encoded by ATBur_0_4G43950.
- [PR0101] Isopentenyl_diphosphate + [PR010301] trans_trans-Farnesyl_diphosphate + 11.6275 prot_Q76FS5 -> Diphosphate, Pyrophosphate + Geranylgeranyl_diphosphate in the chloroplast. geranylgeranyl pyrophosphate synthetase d0 (EC 2.5.1.29), encoded by At1g17050.
- [PR0101] Isopentenyl_diphosphate + [PR010301] trans_trans-Farnesyl_diphosphate + 11.2293 prot_Q8S948 -> Diphosphate, Pyrophosphate + Geranylgeranyl_diphosphate in the chloroplast. geranylgeranyl pyrophosphate synthetase d0 (EC 2.5.1.29), encoded by At1g78510.
- [PR0101] Isopentenyl_diphosphate + [PR010301] trans_trans-Farnesyl_diphosphate + 7.83232 prot_G00517 + 7.39722 prot_G01166 -> Diphosphate, Pyrophosphate + Geranylgeranyl_diphosphate in the chloroplast. geranylgeranyl pyrophosphate synthetase d0 (EC 2.5.1.29), encoded by ATBur_0_2G18460 and ATBur_0_4G45610.
- [PR0101] Isopentenyl_diphosphate + 0.000255203 prot_G00696 -> Dimethylallyl_diphosphate in the chloroplast. isopentenyl-diphosphate Delta3-Delta2-isomerase (EC 5.3.3.2), encoded by ATBur_0_3G11880.
- Dimethylallyl_diphosphate + 0.000261037 prot_G01431 -> [PR0101] Isopentenyl_diphosphate in the chloroplast. isopentenyl-diphosphate Delta3-Delta2-isomerase (reversible) (EC 5.3.3.2), encoded by ATBur_0_5G24220.
- [PR0101] Isopentenyl_diphosphate + 0.000261037 prot_G01431 -> Dimethylallyl_diphosphate in the chloroplast. isopentenyl-diphosphate Delta3-Delta2-isomerase (EC 5.3.3.2), encoded by ATBur_0_5G24220.
- Dimethylallyl_diphosphate + 0.44804 prot_standard -> Diphosphate, Pyrophosphate + Isoprene in the chloroplast. dimethylallyl-diphosphate diphosphate-lyase (isoprene-forming) (EC 4.2.3.27), no gene assigned. Evidence and GPR from Uniprot or BRENDA
- 3 H+, proton + 3 [PR0101] Isopentenyl_diphosphate + [PR010301] trans_trans-Farnesyl_diphosphate + 0.44804 prot_standard -> 3 Diphosphate, Pyrophosphate + all-trans-Hexaprenyl diphosphate in the chloroplast. (2E,6E)-farnesyl-diphosphate:isopentenyl-diphosphate farnesyltranstransferase (adding 3 isopentenyl units) (EC 2.5.1.83), no gene assigned. Evidence and GPR from Uniprot or BRENDA
- 3 H+, proton + 4 [PR0101] Isopentenyl_diphosphate + [PR010301] trans_trans-Farnesyl_diphosphate + 0.44804 prot_standard -> 4 Diphosphate, Pyrophosphate + all-trans-Heptaprenyl diphosphate in the chloroplast. (2E,6E)-farnesyl-diphosphate:isopentenyl-diphosphate farnesyltranstransferase (adding 4 isopentenyl units) (EC 2.5.1.30), no gene assigned. Evidence and GPR from Uniprot or BRENDA
- 3 H+, proton + 5 [PR0101] Isopentenyl_diphosphate + [PR010301] trans_trans-Farnesyl_diphosphate + 0.44804 prot_standard -> 5 Diphosphate, Pyrophosphate + all-trans-Octaprenyl diphosphate in the chloroplast. (2E,6E)-farnesyl-diphosphate:isopentenyl-diphosphate farnesyltranstransferase (adding 5 isopentenyl units) (EC 2.5.1.90), no gene assigned. Evidence and GPR from Uniprot or BRENDA
- 3 H+, proton + 7 [PR0101] Isopentenyl_diphosphate + Geranyl_diphosphate + 0.44804 prot_standard -> 7 Diphosphate, Pyrophosphate + all-trans-Nonaprenyl diphosphate in the chloroplast. geranyl-diphosphate:isopentenyl-diphosphate transtransferase (adding 7 isopentenyl units) (EC 2.5.1.84), no gene assigned. Imported from aragem model, gpr from Uniprot
- 2-Phospho-4-cytidine_5-diphospho-2-C-methyl-D-erythritol + 2.29444 prot_G00149 -> 2-C-Methyl-D-erythritol 2 4-cyclodiphosphate + Cytidine 5-monophosphate in the chloroplast. 2-Phospho-4-(cytidine 5'-diphospho)-2-C-methyl-D-erythritol CMP-lyase (cyclizing) (EC 4.6.1.12), encoded by ATBur_0_1G56710.

Genes: ATBur_0_2G26100, ATBur_0_5G61450, ATBur_0_3G30770, ATBur_0_4G22910, ATBur_0_3G23630, ATBur_0_3G23660, ATBur_0_3G23680, ATBur_0_3G39000, ATBur_0_2G18460, ATBur_0_4G45610, ATBur_0_4G43950, At1g17050, At1g78510, ATBur_0_2G11340, ATBur_0_3G11880, ATBur_0_5G24220, ATBur_0_1G66610, ATBur_0_1G56710, ATBur_0_4G41570